Reactions with no subsystem in Lactobacillus gasseri (part 1 of 2)
Subsystem of Lactobacillus gasseri strain PSS7772D (Tjmoutinho/Lactobacillus), a genome-scale metabolic model of Lactobacillus gasseri. It holds 245 reactions and 180 genes.

- H2O + N-Acyl-L-aspartate <-> L-Aspartate + Carboxylic acid in the cytosol. N-Acyl-L-aspartate amidohydrolase (EC 3.5.1.15), encoded by 1596__SBML_DOT$SBML_DOT__peg_._1089 or 1596__SBML_DOT$SBML_DOT__peg_._1090.
- H2O + gly-asp-L <-> Glycine + L-Aspartate in the cytosol. aminopeptidase (EC 3.4.13.18), encoded by 1596__SBML_DOT$SBML_DOT__peg_._1267 or 1596__SBML_DOT$SBML_DOT__peg_._39.
- H2O + Gly-Phe <-> Glycine + L-Phenylalanine in the cytosol. Gly-Phe aminopeptidase (EC 3.4.11.2), encoded by 1596__SBML_DOT$SBML_DOT__peg_._1267 or 1596__SBML_DOT$SBML_DOT__peg_._39.
- H2O + L-alanylglycine <-> Glycine + L-Alanine in the cytosol. aminopeptidase (EC 3.4.13.18), encoded by 1596__SBML_DOT$SBML_DOT__peg_._1267 or 1596__SBML_DOT$SBML_DOT__peg_._39.
- H2O + Gly-Tyr <-> Glycine + L-Tyrosine in the cytosol. Gly-Try aminopeptidase (EC 3.4.11.2), encoded by 1596__SBML_DOT$SBML_DOT__peg_._1267 or 1596__SBML_DOT$SBML_DOT__peg_._39.
- H2O + Gly-Gln <-> Glycine + L-Glutamine in the cytosol. aminopeptidase (EC 3.4.13.18), encoded by 1596__SBML_DOT$SBML_DOT__peg_._1267 or 1596__SBML_DOT$SBML_DOT__peg_._39.
- H2O + Gly-Cys <-> Glycine + L-Cysteine in the cytosol. Gly-Cys aminopeptidase (EC 3.4.11.2), encoded by 1596__SBML_DOT$SBML_DOT__peg_._1267 or 1596__SBML_DOT$SBML_DOT__peg_._39.
- H2O + gly-glu-L <-> L-Glutamate + Glycine in the cytosol. methionyl aminopeptidase, encoded by 1596__SBML_DOT$SBML_DOT__peg_._1267 or 1596__SBML_DOT$SBML_DOT__peg_._39.
- ATP + L-Glutamate + 10-Formyltetrahydrofolate -> ADP + Phosphate + H+ + 10-Formyl-THF-L-glutamate in the cytosol. 10-Formyltetrahydrofolate:L-glutamate ligase (ADP-forming) (EC 6.3.2.12, 6.3.2.17), encoded by 1596__SBML_DOT$SBML_DOT__peg_._1449 and 1596__SBML_DOT$SBML_DOT__peg_._1449.
- H2O + ala-L-glu-L <-> L-Glutamate + L-Alanine in the cytosol. methionyl aminopeptidase, encoded by 1596__SBML_DOT$SBML_DOT__peg_._1267 or 1596__SBML_DOT$SBML_DOT__peg_._39.
- 2-Oxoglutarate + 4-Hydroxy-L-glutamate <-> L-Glutamate + 4-Hydroxy-2-oxoglutarate in the cytosol. 4-Hydroxy-L-glutamate:2-oxoglutarate aminotransferase (EC 2.6.1.23), encoded by 1596__SBML_DOT$SBML_DOT__peg_._579.
- ATP + L-Glutamate + H+ <-> ADP + L-Glutamyl 1-phosphate in the cytosol. ATP:L-glutamate 1-phosphotransferase (EC 2.7.2.13), encoded by 1596__SBML_DOT$SBML_DOT__peg_._522.
- 41.2914 ATP + 0.00793966 NAD + 0.00793966 NADP + 0.00793966 CoA + 0.00793966 FAD + 0.00793966 Pyridoxal phosphate + 0.00793966 S-Adenosyl-L-methionine + 0.261005 L-Glutamate + 0.00793966 Heme + 0.00793966 Mn2+ + 0.409331 Glycine + 0.00793966 Zn2+ + 0.267561 L-Alanine + 0.0424026 GTP + 0.323695 L-Lysine + 0.148326 L-Aspartate + 0.00793966 GSH + 0.00793966 Sulfate + 0.193398 L-Arginine + 0.0261242 CTP + 0.261005 L-Glutamine + 0.216753 L-Serine + 0.00793966 TPP + 0.00793966 Cu2+ + 0.113498 L-Methionine + 0.0282247 UTP + 0.00793966 Ca2+ + 0.0544956 L-Tryptophan + 0.176189 L-Phenylalanine + 41.257 H+ + 0.11104 L-Tyrosine + 0.056954 L-Cysteine + 0.00793966 Tetrahydrofolate + 0.00793966 Cl- + 0.34746 L-Leucine + 0.0174946 dATP + 0.00793966 Putrescine + 0.0819482 L-Histidine + 0.161028 L-Proline + 0.148326 L-Asparagine + 0.00793966 Co2+ + 0.307716 L-Valine + 0.186842 L-Threonine + 0.00793966 Calomide + 0.00793966 10-Formyltetrahydrofolate + 0.00793966 K+ + 0.00793966 Riboflavin + 0.00938296 dGTP + 0.00793966 Mg + 0.00793966 Spermidine + 0.270429 L-Isoleucine + 0.00793966 5-Methyltetrahydrofolate + 0.00938296 dCTP + 0.0174946 TTP + 0.00793966 Siroheme + 0.00180606 Bactoprenyl diphosphate + 0.00793966 Fe2+ + 0.00793966 fe3 + 0.00180606 tcam + 0.00793966 ACP + 0.00793966 2-Demethylmenaquinone 8 + 0.00793966 Menaquinone 8 + 0.00858713 phosphatidylethanolamine dioctadecanoyl + 0.00858713 Phosphatidylglycerol dioctadecanoyl + 0.00793966 Ubiquinone-8 + 0.00180606 Peptidoglycan polymer (n subunits) + 0.00180606 glycerol teichoic acid (n=45), linked, unsubstituted + 0.00180606 glycerol teichoic acid (n=45), linked, D-ala substituted + 0.00180606 glycerol teichoic acid (n=45), linked, glucose substituted + 0.00858713 Diisoheptadecanoylphosphatidylethanolamine + 0.00858713 Dianteisoheptadecanoylphosphatidylethanolamine + 0.00858713 Diisoheptadecanoylphosphatidylglycerol + 0.00858713 Dianteisoheptadecanoylphosphatidylglycerol + 0.00180606 Stearoyllipoteichoic acid (n=24), linked, unsubstituted + 0.00180606 Isoheptadecanoyllipoteichoic acid (n=24), linked, unsubstituted + 0.00180606 Anteisoheptadecanoyllipoteichoic acid (n=24), linked, unsubstituted + 0.00180606 Stearoyllipoteichoic acid (n=24), linked, glucose substituted + 0.00180606 Isoheptadecanoyllipoteichoic acid (n=24), linked, glucose substituted + 0.00180606 Anteisoheptadecanoyllipoteichoic acid (n=24), linked, glucose substituted + 0.00180606 Stearoyllipoteichoic acid (n=24), linked, N-acetyl-D-glucosamine + 0.00180606 Isoheptadecanoyllipoteichoic acid (n=24), linked, N-acetyl-D-glucosamine + 0.00180606 Anteisoheptadecanoyllipoteichoic acid (n=24), linked, N-acetyl-D-glucosamine + 0.00180606 Stearoyllipoteichoic acid (n=24), linked, D-alanine substituted + 0.00180606 Isoheptadecanoyllipoteichoic acid (n=24), linked, D-alanine substituted + 0.00180606 Anteisoheptadecanoyllipoteichoic acid (n=24), linked, D-alanine substituted + 0.00858713 Stearoylcardiolipin (B. subtilis) + 0.00858713 Isoheptadecanoylcardiolipin (B. subtilis) + 0.00858713 Anteisoheptadecanoylcardiolipin (B. subtilis) + Protein biosynthesis + DNA replication + RNA transcription -> 45.354 H2O + 41.257 ADP + 41.2491 Phosphate + 0.184901 PPi + 0.00793966 Dimethylbenzimidazole + 0.00793966 Cobinamide + Biomass + 0.00793966 apo-ACP + 0.00722423 Peptidoglycan polymer (n-1 subunits) in the cytosol. GramPositiveBiomass auto biomass, no gene assigned.
- Undecaprenyl-diphospho-N-acetylmuramoyl--N-acetylglucosamine-L-ala-D-glu-meso-2-6-diaminopimeloyl-D-ala-D-ala + Peptidoglycan polymer (n-1 subunits) <-> Bactoprenyl diphosphate + Peptidoglycan polymer (n subunits) in the cytosol. Peptidoglycan subunit synthesis, encoded by 1596__SBML_DOT$SBML_DOT__peg_._1890 or 1596__SBML_DOT$SBML_DOT__peg_._285 or 1596__SBML_DOT$SBML_DOT__peg_._382.
- Prenol-45n teichoic acid + Peptidoglycan polymer (n-1 subunits) -> H+ + Undecaprenylphosphate + glycerol teichoic acid (n=45), linked, unsubstituted in the cytosol. Teichoic acid (unsubstituted) export (EC 3.6.3.40), no gene assigned.
- Prenol-45n teichoic acid-glucose substituted + Peptidoglycan polymer (n-1 subunits) -> H+ + Undecaprenylphosphate + glycerol teichoic acid (n=45), linked, glucose substituted in the cytosol. Teichoic acid (glucose substituted) export (EC 3.6.3.40), no gene assigned.
- Prenol-45n teichoic acid-alanine substituted + Peptidoglycan polymer (n-1 subunits) -> H+ + Undecaprenylphosphate + glycerol teichoic acid (n=45), linked, D-ala substituted in the cytosol. Teichoic acid (D-alanine substituted) export (EC 3.6.3.40), no gene assigned.
- H2O + ala-L-Thr-L <-> L-Alanine + L-Threonine in the cytosol. methionyl aminopeptidase, encoded by 1596__SBML_DOT$SBML_DOT__peg_._1267 or 1596__SBML_DOT$SBML_DOT__peg_._39.
- H2O + Ala-Gln <-> L-Alanine + L-Glutamine in the cytosol. aminopeptidase (EC 3.4.13.18), encoded by 1596__SBML_DOT$SBML_DOT__peg_._1267 or 1596__SBML_DOT$SBML_DOT__peg_._39.
- H2O + ala-L-asp-L <-> L-Alanine + L-Aspartate in the cytosol. aminopeptidase (EC 3.4.13.18), encoded by 1596__SBML_DOT$SBML_DOT__peg_._1267 or 1596__SBML_DOT$SBML_DOT__peg_._39.
- H2O + Ala-His <-> L-Alanine + L-Histidine in the cytosol. aminopeptidase (EC 3.4.13.18), encoded by 1596__SBML_DOT$SBML_DOT__peg_._1267 or 1596__SBML_DOT$SBML_DOT__peg_._39.
- H2O + H+ + met-L-ala-L <-> L-Alanine + L-Methionine in the cytosol. methionyl aminopeptidase, encoded by 1596__SBML_DOT$SBML_DOT__peg_._1267 or 1596__SBML_DOT$SBML_DOT__peg_._39.
- H2O + Gly-Met <-> Glycine + L-Methionine in the cytosol. aminopeptidase (EC 3.4.13.18), encoded by 1596__SBML_DOT$SBML_DOT__peg_._1267 or 1596__SBML_DOT$SBML_DOT__peg_._39.
- H2O + Gly-Leu <-> Glycine + L-Leucine in the cytosol. Gly-Leu aminopeptidase (EC 3.4.11.2), encoded by 1596__SBML_DOT$SBML_DOT__peg_._1267 or 1596__SBML_DOT$SBML_DOT__peg_._39.
- H2O + Glycodeoxycholate <-> Glycine + Deoxycholate in the cytosol. Glycodeoxycholate amidohydrolase (EC 3.5.1.24), encoded by 1596__SBML_DOT$SBML_DOT__peg_._1813.
- H2O + gly-asn-L <-> Glycine + L-Asparagine in the cytosol. methionyl aminopeptidase, encoded by 1596__SBML_DOT$SBML_DOT__peg_._1267 or 1596__SBML_DOT$SBML_DOT__peg_._39.
- H2O + Taurodeoxycholate <-> Taurine + Deoxycholate in the cytosol. Taurodeoxycholate amidohydrolase (EC 3.5.1.24), encoded by 1596__SBML_DOT$SBML_DOT__peg_._1813.
- ATP + L-Tyrosine + L-Cysteine + 1-deoxy-D-xylulose5-phosphate -> H2O + CO2 + PPi + AMP + L-Alanine + 2 H+ + 4-Methyl-5--2-phosphoethyl-thiazole + 4-Hydroxy-benzylalcohol in the cytosol. thiazole phosphate synthesis, encoded by 1596__SBML_DOT$SBML_DOT__peg_._1107.
- H2O + O-Acylcarnitine <-> Carboxylic acid + H+ + Carnitine in the cytosol. O-Acylcarnitine acylhydrolase (EC 3.1.1.28), encoded by 1596__SBML_DOT$SBML_DOT__peg_._433.
- H2O + Amide <-> NH3 + Carboxylic acid in the cytosol. rxn07056 (EC 3.5.1.1, 3.5.1.12, 3.5.1.19), encoded by 1596__SBML_DOT$SBML_DOT__peg_._1023 or 1596__SBML_DOT$SBML_DOT__peg_._493.
- 24 CDPglycerol + Diglucosyl-1,2 diisohexadecanoylglycerol <-> 24 CMP + 24 H+ + Isohexadecanoyllipoteichoic acid (n=24), linked, unsubstituted in the cytosol. isohexadecanoyl-lipoteichoic acid synthesis (n=24), linked, unsubstituted (EC 2.7.8.12), encoded by 1596__SBML_DOT$SBML_DOT__peg_._1808.
- 24 ATP + 24 D-Alanine + Isohexadecanoyllipoteichoic acid (n=24), linked, unsubstituted -> 24 PPi + 24 AMP + 48 H+ + Isohexadecanoyllipoteichoic acid (n=24), linked, D-alanine substituted in the cytosol. isohexadecanoyl-lipoteichoic acid synthesis (n=24), unlinked, D-alanine substituted, encoded by 1596__SBML_DOT$SBML_DOT__peg_._1684 or 1596__SBML_DOT$SBML_DOT__peg_._1685.
- 24 UDP-glucose + Isohexadecanoyllipoteichoic acid (n=24), linked, unsubstituted <-> 24 UDP + Isohexadecanoyllipoteichoic acid (n=24), linked, glucose substituted in the cytosol. isohexadecanoyl-lipoteichoic acid synthesis (n=24), linked, glucose substituted (EC 2.4.1.52), encoded by 1596__SBML_DOT$SBML_DOT__peg_._1801.
- NAD + (S,S)-2,3-Butanediol <-> NADH + H+ + (S)-Acetoin in the cytosol. (S,S)-Butane-2,3-diol:NAD+ oxidoreductase, encoded by 1596__SBML_DOT$SBML_DOT__peg_._618.
- -> DNA replication in the cytosol. DNA replication, encoded by (1596__SBML_DOT$SBML_DOT__peg_._1401 or 1596__SBML_DOT$SBML_DOT__peg_._20) and 1596__SBML_DOT$SBML_DOT__peg_._1190 and 1596__SBML_DOT$SBML_DOT__peg_._1191 and 1596__SBML_DOT$SBML_DOT__peg_._12 and 1596__SBML_DOT$SBML_DOT__peg_._13 and 1596__SBML_DOT$SBML_DOT__peg_._1433 and 1596__SBML_DOT$SBML_DOT__peg_._1530 and 1596__SBML_DOT$SBML_DOT__peg_._1536 and 1596__SBML_DOT$SBML_DOT__peg_._1814 and 1596__SBML_DOT$SBML_DOT__peg_._5 and 1596__SBML_DOT$SBML_DOT__peg_._52 and 1596__SBML_DOT$SBML_DOT__peg_._74 and 1596__SBML_DOT$SBML_DOT__peg_._772 and 1596__SBML_DOT$SBML_DOT__peg_._774 and 1596__SBML_DOT$SBML_DOT__peg_._775 and 1596__SBML_DOT$SBML_DOT__peg_._778 and 1596__SBML_DOT$SBML_DOT__peg_._779 and 1596__SBML_DOT$SBML_DOT__peg_._828 and 1596__SBML_DOT$SBML_DOT__peg_._889.
- ATP + H+ + ribose-5-phosphate <-> ADP + Ribose 1,5-bisphosphate in the cytosol. ATP:D-ribose-5-phosphate 1-phosphotransferase (EC 2.7.1.18), encoded by 1596__SBML_DOT$SBML_DOT__peg_._592.
- CTP + 1,2-diisohexadecanoyl-sn-glycerol 3-phosphate <-> PPi + H+ + CDP-1,2-diisohexadecanoylglycerol in the cytosol. isohexadecanoyl-phosphatidate cytidylyltransferase (EC 2.7.7.41), encoded by 1596__SBML_DOT$SBML_DOT__peg_._99.
- Glycerol-3-phosphate + CDP-1,2-diisohexadecanoylglycerol <-> CMP + Diisohexadecanoylphosphatidylglycerophosphate in the cytosol. isohexadecanoyl-CDPdiacylglycerol:sn-glycerol-3-phosphate 3-phosphatidyltransferase (EC 2.7.8.5), encoded by 1596__SBML_DOT$SBML_DOT__peg_._423.
- CMP-N-acetylneuraminate + GT1a <-> CMP + H+ + GQ1 in the cytosol. rxn03463 (EC 2.4.99.8), encoded by 1596__SBML_DOT$SBML_DOT__peg_._46.
- Neu5Ac + GT1b <-> H2O + GQ1 in the cytosol. Acylneuraminyl hydrolase (EC 3.2.1.18), encoded by 1596__SBML_DOT$SBML_DOT__peg_._1506 or 1596__SBML_DOT$SBML_DOT__peg_._1507.
- ATP + Nucleoside phosphate <-> ADP + NDP in the cytosol. ATP:nucleoside-phosphate phosphotransferase (EC 2.7.4.4), encoded by 1596__SBML_DOT$SBML_DOT__peg_._50.
- CTP + 1,2-ditetradec-7-enoyl-sn-glycerol 3-phosphate <-> PPi + H+ + CDP-1,2-ditetradec-7-enoylglycerol in the cytosol. CDP-diacylglycerol synthetase (n-C14:1) (EC 2.7.7.41), encoded by 1596__SBML_DOT$SBML_DOT__peg_._99.
- Glycerol-3-phosphate + CDP-1,2-ditetradec-7-enoylglycerol <-> CMP + Phosphatidylglycerophosphate ditetradec-7-enoyl in the cytosol. Phosphatidylglycerol synthase (n-C14:1) (EC 2.7.8.5), encoded by 1596__SBML_DOT$SBML_DOT__peg_._423.
- H2O + Glycerophosphoglycerol <-> H+ + Glycerol-3-phosphate + Glycerol in the cytosol. Glycerophosphodiester phosphodiesterase (Glycerophosphoglycerol) (EC 3.1.4.46), encoded by 1596__SBML_DOT$SBML_DOT__peg_._1673 or 1596__SBML_DOT$SBML_DOT__peg_._380.
- Glycerol-3-phosphate + CDP-1,2-diisopentadecanoylglycerol <-> CMP + Diisopentadecanoylphosphatidylglycerophosphate in the cytosol. isopentadecanoyl-CDPdiacylglycerol:sn-glycerol-3-phosphate 3-phosphatidyltransferase (EC 2.7.8.5), encoded by 1596__SBML_DOT$SBML_DOT__peg_._423.
- Glycerol-3-phosphate + CDP-1,2-dianteisopentadecanoylglycerol <-> CMP + Dianteisopentadecanoylphosphatidylglycerophosphate in the cytosol. anteisopentadecanoyl-CDPdiacylglycerol:sn-glycerol-3-phosphate 3-phosphatidyltransferase (EC 2.7.8.5), encoded by 1596__SBML_DOT$SBML_DOT__peg_._423.
- Glycerol-3-phosphate + CDP-1,2-dihexadecanoylglycerol <-> CMP + Phosphatidylglycerophosphate dihexadecanoyl in the cytosol. Phosphatidylglycerol synthase (n-C16:0) (EC 2.7.8.5), encoded by 1596__SBML_DOT$SBML_DOT__peg_._423.
- Glycerol-3-phosphate + CDP-1,2-dioctadec-11-enoylglycerol <-> CMP + Phosphatidylglycerophosphate dioctadec-11-enoyl in the cytosol. Phosphatidylglycerol synthase (n-C18:1) (EC 2.7.8.5), encoded by 1596__SBML_DOT$SBML_DOT__peg_._423.
- Glycerol-3-phosphate + CDP-1,2-dioctadecanoylglycerol <-> CMP + Phosphatidylglycerophosphate dioctadecanoyl in the cytosol. Phosphatidylglycerol synthase (n-C18:0) (EC 2.7.8.5), encoded by 1596__SBML_DOT$SBML_DOT__peg_._423.
- Glycerol-3-phosphate + CDP-1,2-dianteisoheptadecanoylglycerol <-> CMP + Dianteisoheptadecanoylphosphatidylglycerophosphate in the cytosol. anteisoheptadecanoyl-CDPdiacylglycerol:sn-glycerol-3-phosphate 3-phosphatidyltransferase (EC 2.7.8.5), encoded by 1596__SBML_DOT$SBML_DOT__peg_._423.
- H2O + Dianteisoheptadecanoylphosphatidylglycerophosphate -> Phosphate + H+ + Dianteisoheptadecanoylphosphatidylglycerol in the cytosol. anteisoheptadecanoyl-Phosphatidylglycerophosphate phosphohydrolase (EC 3.1.3.27), no gene assigned.
- 2 Dianteisoheptadecanoylphosphatidylglycerol -> Glycerol + Anteisoheptadecanoylcardiolipin (B. subtilis) in the cytosol. anteisoheptadecanoyl-cardiolipin synthase, no gene assigned.
- Glycerol-3-phosphate + CDP-1,2-ditetradecanoylglycerol <-> CMP + Phosphatidylglycerophosphate ditetradecanoyl in the cytosol. Phosphatidylglycerol synthase (n-C14:0) (EC 2.7.8.5), encoded by 1596__SBML_DOT$SBML_DOT__peg_._423.
- Glycerol-3-phosphate + CDP-1,2-diisoheptadecanoylglycerol <-> CMP + Diisoheptadecanoylphosphatidylglycerophosphate in the cytosol. isoheptadecanoyl-CDPdiacylglycerol:sn-glycerol-3-phosphate 3-phosphatidyltransferase (EC 2.7.8.5), encoded by 1596__SBML_DOT$SBML_DOT__peg_._423.
- H2O + Diisoheptadecanoylphosphatidylglycerophosphate -> Phosphate + H+ + Diisoheptadecanoylphosphatidylglycerol in the cytosol. isoheptadecanoyl-Phosphatidylglycerophosphate phosphohydrolase (EC 3.1.3.27), no gene assigned.
- 2 Diisoheptadecanoylphosphatidylglycerol -> Glycerol + Isoheptadecanoylcardiolipin (B. subtilis) in the cytosol. isoheptadecanoyl-cardiolipin synthase, no gene assigned.
- Glycerol-3-phosphate + CDP-1,2-diisotetradecanoylglycerol <-> CMP + Diisotetradecanoylphosphatidylglycerophosphate in the cytosol. isotetradecanoyl-CDPdiacylglycerol:sn-glycerol-3-phosphate 3-phosphatidyltransferase (EC 2.7.8.5), encoded by 1596__SBML_DOT$SBML_DOT__peg_._423.
- Glycerol-3-phosphate + CDP-1,2-didodecanoylglycerol <-> CMP + Phosphatidylglycerophosphate didodecanoyl in the cytosol. Phosphatidylglycerol synthase (n-C12:0) (EC 2.7.8.5), encoded by 1596__SBML_DOT$SBML_DOT__peg_._423.
- Glycerol-3-phosphate + CDP-1,2-dihexadec-9-enoylglycerol <-> CMP + Phosphatidylglycerophosphate dihexadec-9-enoyl in the cytosol. Phosphatidylglycerol synthase (n-C16:1) (EC 2.7.8.5), encoded by 1596__SBML_DOT$SBML_DOT__peg_._423.
- Glycerol-3-phosphate + fa12coa -> CoA + 1-anteisoheptadecanoyl-sn-glycerol 3-phosphate in the cytosol. anteisoheptadecanoyl-glycerol-3-phosphate O-acyltransferase (EC 2.3.1.15), no gene assigned.
- fa12coa + 1-anteisoheptadecanoyl-sn-glycerol 3-phosphate -> CoA + H+ + 1,2-dianteisoheptadecanoyl-sn-glycerol 3-phosphate in the cytosol. anteisoheptadecanoyl-1-acylglycerol-3-phosphate O-acyltransferase (EC 2.3.1.51), no gene assigned.
- CTP + 1,2-dianteisoheptadecanoyl-sn-glycerol 3-phosphate <-> PPi + H+ + CDP-1,2-dianteisoheptadecanoylglycerol in the cytosol. anteisoheptadecanoyl-phosphatidate cytidylyltransferase (EC 2.7.7.41), encoded by 1596__SBML_DOT$SBML_DOT__peg_._99.
- L-Serine + CDP-1,2-dianteisoheptadecanoylglycerol -> CMP + 2 H+ + Dianteisoheptadecanoylphosphatidylserine in the cytosol. anteisoheptadecanoyl-CDPdiacylglycerol-serine O-phosphatidyltransferase (EC 2.7.8.8), no gene assigned.
- 2 H+ + Dianteisoheptadecanoylphosphatidylserine -> CO2 + Dianteisoheptadecanoylphosphatidylethanolamine in the cytosol. anteisoheptadecanoyl-phosphatidylserine decarboxylase (EC 4.1.1.65), no gene assigned.
- H2O + 1,2-dianteisoheptadecanoyl-sn-glycerol 3-phosphate -> Phosphate + H+ + 1,2-Dianteisoheptadecanoyl-sn-glycerol in the cytosol. anteisoheptadecanoyl-phosphatidic acid phosphatase (EC 3.1.3.4), no gene assigned.
- UDP-glucose + 1,2-Dianteisoheptadecanoyl-sn-glycerol -> UDP + Monoglucosyl-1,2 dianteisoheptadecanoylglycerol in the cytosol. anteisoheptadecanoyl-UDP-glucosyltransferase (monoglucosyl), no gene assigned.
- UDP-glucose + Monoglucosyl-1,2 dianteisoheptadecanoylglycerol -> UDP + Diglucosyl-1,2 dianteisoheptadecanoylglycerol in the cytosol. anteisoheptadecanoyl-UDP-glucosyltransferase (diglucosyl), no gene assigned.
- 24 CDPglycerol + Diglucosyl-1,2 dianteisoheptadecanoylglycerol <-> 24 CMP + 24 H+ + Anteisoheptadecanoyllipoteichoic acid (n=24), linked, unsubstituted in the cytosol. anteisoheptadecanoyl-lipoteichoic acid synthesis (n=24), linked, unsubstituted (EC 2.7.8.12), encoded by 1596__SBML_DOT$SBML_DOT__peg_._1808.
- 24 UDP-glucose + Anteisoheptadecanoyllipoteichoic acid (n=24), linked, unsubstituted <-> 24 UDP + Anteisoheptadecanoyllipoteichoic acid (n=24), linked, glucose substituted in the cytosol. anteisoheptadecanoyl-lipoteichoic acid synthesis (n=24), linked, glucose substituted (EC 2.4.1.52), encoded by 1596__SBML_DOT$SBML_DOT__peg_._1801.
- 24 ATP + 24 D-Alanine + Anteisoheptadecanoyllipoteichoic acid (n=24), linked, unsubstituted -> 24 PPi + 24 AMP + 48 H+ + Anteisoheptadecanoyllipoteichoic acid (n=24), linked, D-alanine substituted in the cytosol. anteisoheptadecanoyl-lipoteichoic acid synthesis (n=24), unlinked, D-alanine substituted, encoded by 1596__SBML_DOT$SBML_DOT__peg_._1684 or 1596__SBML_DOT$SBML_DOT__peg_._1685.
- 24 UDP-N-acetylglucosamine + Anteisoheptadecanoyllipoteichoic acid (n=24), linked, unsubstituted -> 24 UDP + Anteisoheptadecanoyllipoteichoic acid (n=24), linked, N-acetyl-D-glucosamine in the cytosol. anteisoheptadecanoyl-lipoteichoic acid synthesis (n=24), linked, N-acetylglucosamine substituted (EC 2.7.8.-), no gene assigned.
- Glycerol-3-phosphate + fa11coa -> CoA + 1-isoheptadecanoyl-sn-glycerol 3-phosphate in the cytosol. isoheptadecanoyl-glycerol-3-phosphate O-acyltransferase (EC 2.3.1.15), no gene assigned.
- fa11coa + 1-isoheptadecanoyl-sn-glycerol 3-phosphate -> CoA + H+ + 1,2-diisoheptadecanoyl-sn-glycerol 3-phosphate in the cytosol. isoheptadecanoyl-1-acylglycerol-3-phosphate O-acyltransferase (EC 2.3.1.51), no gene assigned.
- CTP + 1,2-diisoheptadecanoyl-sn-glycerol 3-phosphate <-> PPi + H+ + CDP-1,2-diisoheptadecanoylglycerol in the cytosol. isoheptadecanoyl-phosphatidate cytidylyltransferase (EC 2.7.7.41), encoded by 1596__SBML_DOT$SBML_DOT__peg_._99.
- L-Serine + CDP-1,2-diisoheptadecanoylglycerol -> CMP + 2 H+ + Diisoheptadecanoylphosphatidylserine in the cytosol. isoheptadecanoyl-CDPdiacylglycerol-serine O-phosphatidyltransferase (EC 2.7.8.8), no gene assigned.
- 2 H+ + Diisoheptadecanoylphosphatidylserine -> CO2 + Diisoheptadecanoylphosphatidylethanolamine in the cytosol. isoheptadecanoyl-phosphatidylserine decarboxylase (EC 4.1.1.65), no gene assigned.
- H2O + 1,2-diisoheptadecanoyl-sn-glycerol 3-phosphate -> Phosphate + H+ + 1,2-Diisoheptadecanoyl-sn-glycerol in the cytosol. isoheptadecanoyl-phosphatidic acid phosphatase (EC 3.1.3.4), no gene assigned.
- UDP-glucose + 1,2-Diisoheptadecanoyl-sn-glycerol -> UDP + Monoglucosyl-1,2 diisoheptadecanoylglycerol in the cytosol. isoheptadecanoyl-UDP-glucosyltransferase (monoglucosyl), no gene assigned.
- UDP-glucose + Monoglucosyl-1,2 diisoheptadecanoylglycerol -> UDP + Diglucosyl-1,2 diisoheptadecanoylglycerol in the cytosol. isoheptadecanoyl-UDP-glucosyltransferase (diglucosyl), no gene assigned.
- 24 CDPglycerol + Diglucosyl-1,2 diisoheptadecanoylglycerol <-> 24 CMP + 24 H+ + Isoheptadecanoyllipoteichoic acid (n=24), linked, unsubstituted in the cytosol. isoheptadecanoyl-lipoteichoic acid synthesis (n=24), linked, unsubstituted (EC 2.7.8.12), encoded by 1596__SBML_DOT$SBML_DOT__peg_._1808.
- 24 UDP-glucose + Isoheptadecanoyllipoteichoic acid (n=24), linked, unsubstituted <-> 24 UDP + Isoheptadecanoyllipoteichoic acid (n=24), linked, glucose substituted in the cytosol. isoheptadecanoyl-lipoteichoic acid synthesis (n=24), linked, glucose substituted (EC 2.4.1.52), encoded by 1596__SBML_DOT$SBML_DOT__peg_._1801.
- 24 ATP + 24 D-Alanine + Isoheptadecanoyllipoteichoic acid (n=24), linked, unsubstituted -> 24 PPi + 24 AMP + 48 H+ + Isoheptadecanoyllipoteichoic acid (n=24), linked, D-alanine substituted in the cytosol. isoheptadecanoyl-lipoteichoic acid synthesis (n=24), unlinked, D-alanine substituted, encoded by 1596__SBML_DOT$SBML_DOT__peg_._1684 or 1596__SBML_DOT$SBML_DOT__peg_._1685.
- 24 UDP-N-acetylglucosamine + Isoheptadecanoyllipoteichoic acid (n=24), linked, unsubstituted -> 24 UDP + Isoheptadecanoyllipoteichoic acid (n=24), linked, N-acetyl-D-glucosamine in the cytosol. isoheptadecanoyl-lipoteichoic acid synthesis (n=24), linked, N-acetylglucosamine substituted (EC 2.7.8.-), no gene assigned.
- 2 H+ + Glycerol-3-phosphate + ocdca -> H2O + 2-octadecanoyl-sn-glycerol 3-phosphate in the cytosol. Lysophospholipase L2 (2-acylglycerophosphotidate, n-C18:0) (EC 3.1.1.5), no gene assigned.
- H+ + ocdca + 2-octadecanoyl-sn-glycerol 3-phosphate -> H2O + 1,2-dioctadecanoyl-sn-glycerol 3-phosphate in the cytosol. Phospholipase A1 (phosphatidate, n-C18:0) (periplasm) (EC 3.1.1.32), no gene assigned.
- CTP + 1,2-dioctadecanoyl-sn-glycerol 3-phosphate <-> PPi + H+ + CDP-1,2-dioctadecanoylglycerol in the cytosol. CDP-diacylglycerol synthetase (n-C18:0) (EC 2.7.7.41), encoded by 1596__SBML_DOT$SBML_DOT__peg_._99.
- H2O + 1,2-dioctadecanoyl-sn-glycerol 3-phosphate -> Phosphate + H+ + 1,2-Diacyl-sn-glycerol dioctadecanoyl in the cytosol. Phosphatidate phosphatase (n-C18:0) (EC 3.1.3.4), no gene assigned.
- UDP-glucose + 1,2-Diacyl-sn-glycerol dioctadecanoyl -> UDP + Monoglucosyl-1,2 distearoylglycerol in the cytosol. stearoyl-UDP-glucosyltransferase (monoglucosyl), no gene assigned.
- UDP-glucose + Monoglucosyl-1,2 distearoylglycerol -> UDP + Diglucosyl-1,2 distearoylglycerol in the cytosol. stearoyl-UDP-glucosyltransferase (diglucosyl), no gene assigned.
- 24 CDPglycerol + Diglucosyl-1,2 distearoylglycerol <-> 24 CMP + 24 H+ + Stearoyllipoteichoic acid (n=24), linked, unsubstituted in the cytosol. stearoyl-lipoteichoic acid synthesis (n=24), linked, unsubstituted (EC 2.7.8.12), encoded by 1596__SBML_DOT$SBML_DOT__peg_._1808.
- 24 UDP-glucose + Stearoyllipoteichoic acid (n=24), linked, unsubstituted <-> 24 UDP + Stearoyllipoteichoic acid (n=24), linked, glucose substituted in the cytosol. stearoyl-lipoteichoic acid synthesis (n=24), linked, glucose substituted (EC 2.4.1.52), encoded by 1596__SBML_DOT$SBML_DOT__peg_._1801.
- 24 ATP + 24 D-Alanine + Stearoyllipoteichoic acid (n=24), linked, unsubstituted -> 24 PPi + 24 AMP + 48 H+ + Stearoyllipoteichoic acid (n=24), linked, D-alanine substituted in the cytosol. stearoyl-lipoteichoic acid synthesis (n=24), unlinked, D-alanine substituted, encoded by 1596__SBML_DOT$SBML_DOT__peg_._1684 or 1596__SBML_DOT$SBML_DOT__peg_._1685.
- 24 UDP-N-acetylglucosamine + Stearoyllipoteichoic acid (n=24), linked, unsubstituted -> 24 UDP + Stearoyllipoteichoic acid (n=24), linked, N-acetyl-D-glucosamine in the cytosol. stearoyl-lipoteichoic acid synthesis (n=24), linked, N-acetylglucosamine substituted (EC 2.7.8.-), no gene assigned.
- NADH + H+ + Menaquinone 8 -> NAD + Menaquinol 8 in the cytosol. NADH dehydrogenase (menaquinone-8 & 0 protons) (EC 1.6.5.3), encoded by 1596__SBML_DOT$SBML_DOT__peg_._1075.
- NADH + H+ + 2-Demethylmenaquinone 8 -> NAD + 2-Demethylmenaquinol 8 in the cytosol. quinone reductase (EC 1.6.5.2, 1.6.5.3), encoded by 1596__SBML_DOT$SBML_DOT__peg_._1075.
- NAD + (R)-Mandelate <-> NADH + H+ + Benzoylformate in the cytosol. rxn02687 (EC 1.1.1.379, 1.2.1.-), encoded by 1596__SBML_DOT$SBML_DOT__peg_._1081.
- H+ + 2-Aryl-2-methylmalonate <-> CO2 + 2-Arylpropionate in the cytosol. 2-Aryl-2-methylmalonate carboxy-lyase (EC 4.1.1.76), encoded by 1596__SBML_DOT$SBML_DOT__peg_._655.
- ATP + Volemulose <-> ADP + Sedoheptulose 1-phosphate in the cytosol. ATP:sedoheptulose 1-phosphotransferase (EC 2.7.1.3), encoded by 1596__SBML_DOT$SBML_DOT__peg_._1135.
- NADH + 2 H+ + Riboflavin <-> NAD + Reduced riboflavin in the cytosol. reduced-riboflavin:NAD+ oxidoreductase (EC 1.5.1.30, 1.5.1.41), encoded by 1596__SBML_DOT$SBML_DOT__peg_._43.
- NAD + TTP <-> NADP + H+ + dTDP in the cytosol. NAD kinase (dTTP) (EC 2.7.1.23), encoded by 1596__SBML_DOT$SBML_DOT__peg_._437.
- H2O + gly-pro-L -> Glycine + L-Proline in the cytosol. methionyl aminopeptidase, encoded by 1596__SBML_DOT$SBML_DOT__peg_._1267 or 1596__SBML_DOT$SBML_DOT__peg_._39.
- CTP + 1,2-diisotetradecanoyl-sn-glycerol 3-phosphate <-> PPi + H+ + CDP-1,2-diisotetradecanoylglycerol in the cytosol. isotetradecanoyl-phosphatidate cytidylyltransferase (EC 2.7.7.41), encoded by 1596__SBML_DOT$SBML_DOT__peg_._99.
- L-Lactate + Ubiquinone-8 -> Pyruvate + Ubiquinol-8 in the cytosol. lactate oxidation (EC 1.1.2.3), encoded by 1596__SBML_DOT$SBML_DOT__peg_._1744 or 1596__SBML_DOT$SBML_DOT__peg_._1795 or 1596__SBML_DOT$SBML_DOT__peg_._678 or 1596__SBML_DOT$SBML_DOT__peg_._806.
- Citramalyl-CoA <-> H2O + Itaconyl-CoA in the cytosol. Citramalyl-CoA hydro-lyase (EC 4.2.1.56), encoded by 1596__SBML_DOT$SBML_DOT__peg_._487.
- H2O + H+ + Biuret <-> CO2 + NH3 + Urea in the cytosol. Biuret amidohydrolase (EC 3.5.1.84), encoded by 1596__SBML_DOT$SBML_DOT__peg_._1752 or 1596__SBML_DOT$SBML_DOT__peg_._880.
- ATP + NH3 + Undecaprenyl-diphospho-N-acetylmuramoyl-(N-acetylglucosamine)-L-alanyl-D-glutamyl-L-lysyl-D-alanyl-D-alanine -> ADP + Phosphate + H+ + Undecaprenyl-diphospho-N-acetylmuramoyl-(N-acetylglucosamine)-L-alanyl-D-glutaminyl-L-lysyl-D-alanyl-D-alanine in the cytosol. Undecaprenyl-diphospho-N-acetylmuramoyl-(N-acetylglucosamine)- (EC 6.3.1.2), encoded by 1596__SBML_DOT$SBML_DOT__peg_._463.
- H+ + dATP + GMP <-> GDP + dADP in the cytosol. guanylate kinase (GMP:dATP), encoded by 1596__SBML_DOT$SBML_DOT__peg_._50.
- NAD + 5beta-Cholestane-3alpha,7alpha,26-triol <-> NADH + H+ + 3alpha,7alpha-Dihydroxy-5beta-cholestan-26-al in the cytosol. rxn03282 (EC 1.1.1.1), encoded by 1596__SBML_DOT$SBML_DOT__peg_._1154.
- H2O + Brachiose -> 2 D-Glucose in the cytosol. Isomaltose 6-alpha-D-glucanohydrolase (EC 3.2.1.10), encoded by 1596__SBML_DOT$SBML_DOT__peg_._161.
- H2O + Maltopentaose <-> D-Glucose + Maltotetraose in the cytosol. Maltodextrin glucosidase (maltopentaose), encoded by 1596__SBML_DOT$SBML_DOT__peg_._161.
- H2O + Maltohexaose <-> D-Glucose + Maltopentaose in the cytosol. Maltodextrin glucosidase (maltohexaose), encoded by 1596__SBML_DOT$SBML_DOT__peg_._161.
- H2O + Maltotetraose <-> D-Glucose + Amylotriose in the cytosol. Maltodextrin glucosidase (maltotetraose), encoded by 1596__SBML_DOT$SBML_DOT__peg_._161.
- D-Glucose <-> D-Fructose in the cytosol. D-glucose aldose-ketose-isomerase (EC 5.3.1.5), encoded by 1596__SBML_DOT$SBML_DOT__peg_._587.
- ATP + D-Fructose <-> ADP + H+ + D-fructose-6-phosphate in the cytosol. ATP:D-fructose 6-phosphotransferase (EC 2.7.1.1, 2.7.1.4), encoded by 1596__SBML_DOT$SBML_DOT__peg_._766.
- ITP + D-fructose-6-phosphate <-> H+ + IDP + D-fructose-1,6-bisphosphate in the cytosol. ITP:D-fructose-6-phosphate 1-phosphotransferase (EC 2.7.1.11), encoded by 1596__SBML_DOT$SBML_DOT__peg_._1742 or 1596__SBML_DOT$SBML_DOT__peg_._1743.
- UTP + D-fructose-6-phosphate <-> UDP + H+ + D-fructose-1,6-bisphosphate in the cytosol. UTP:D-fructose-6-phosphate 1-phosphotransferase (EC 2.7.1.11), encoded by 1596__SBML_DOT$SBML_DOT__peg_._1742 or 1596__SBML_DOT$SBML_DOT__peg_._1743.
- ADP + D-fructose-6-phosphate <-> AMP + 2 H+ + D-fructose-1,6-bisphosphate in the cytosol. ADP:D-fructose-6-phosphate 1-phosphotransferase (EC 2.7.1.146), encoded by 1596__SBML_DOT$SBML_DOT__peg_._1341.
- CTP + D-fructose-6-phosphate <-> H+ + CDP + D-fructose-1,6-bisphosphate in the cytosol. CTP:D-fructose-6-phosphate 1-phosphotransferase (EC 2.7.1.11), encoded by 1596__SBML_DOT$SBML_DOT__peg_._1742 or 1596__SBML_DOT$SBML_DOT__peg_._1743.
- D-mannose-6-phosphate <-> D-fructose-6-phosphate in the cytosol. D-mannose-6-phosphate aldose-ketose-isomerase (EC 5.3.1.8), encoded by 1596__SBML_DOT$SBML_DOT__peg_._580.
- D-glucose-6-phosphate <-> D-fructose-6-phosphate in the cytosol. D-glucose-6-phosphate aldose-ketose-isomerase (EC 5.3.1.9), encoded by 1596__SBML_DOT$SBML_DOT__peg_._587.
- H2O + D-Fructose 2,6-bisphosphate <-> Phosphate + 2 H+ + D-fructose-6-phosphate in the cytosol. beta-D-fructose-2,6-bisphosphate 2-phosphohydrolase (EC 3.1.3.46), encoded by 1596__SBML_DOT$SBML_DOT__peg_._1071.
- H2O + Maltoheptaose <-> D-Glucose + Maltohexaose in the cytosol. Maltodextrin glucosidase (maltoheptaose), encoded by 1596__SBML_DOT$SBML_DOT__peg_._161.